Transport in Dehalococcoides mccartyi 195
Subsystem of Dehalococcoides_ethenogenes_195_SEED_model (yw595/SEED), a genome-scale metabolic model of Dehalococcoides mccartyi 195. It holds 47 reactions and 49 genes.
The model file names no subsystems; reactions are grouped by the subsystem or pathway that their identifiers have in BiGG, VMH, KEGG or MetaCyc, so a group may be only a fragment of its pathway.

1. Lead (Pb+2) ABC transporter (rxn10344)
   H2O [cytosol] + ATP [cytosol] + Pb [cytosol] => ADP [cytosol] + Phosphate [cytosol] + H+ [cytosol] + Pb [extracellular]
   Genes: peg.370

2. cobalt transport in/out via permease (no H+) (rxn10474)
   Co2+ [extracellular] => Co2+ [cytosol]
   Genes: peg.439

3. Ammonia transport via diffusion (rxn05466)
   NH3 [extracellular] <=> NH3 [cytosol]
   Genes: peg.1024

4. Mercury (Hg+2) ABC transporter (rxn10343)
   H2O [cytosol] + ATP [cytosol] + Hg2+ [cytosol] => ADP [cytosol] + Phosphate [cytosol] + H+ [cytosol] + Hg2+ [extracellular]
   Genes: peg.370

5. L-Valine-ABC transport (rxn05168), EC 3.6.3.22
   H2O [cytosol] + ATP [cytosol] + L-Valine [extracellular] => ADP [cytosol] + Phosphate [cytosol] + H+ [cytosol] + L-Valine [cytosol]
   Genes: peg.1240 and peg.1241 and peg.1242 and peg.1243 and peg.1244

6. magnesium transport in/out via permease (no H+) (rxn05616), EC 1.A.35.-.-
   Mg_Mg [extracellular] => Mg_Mg [cytosol]
   Genes: peg.439

7. potassium transport out via proton antiport (rxn05596), EC 2.A.37.-.-
   H+ [extracellular] + K+ [cytosol] <=> H+ [cytosol] + K+ [extracellular]
   Genes: peg.38 and peg.39 and peg.41 and peg.42

8. L-Leucine-ABC transport (rxn05161), EC 3.6.3.22
   H2O [cytosol] + ATP [cytosol] + L-Leucine [extracellular] => ADP [cytosol] + Phosphate [cytosol] + H+ [cytosol] + L-Leucine [cytosol]
   Genes: peg.1240 and peg.1241 and peg.1242 and peg.1243 and peg.1244

9. phosphate ABC transporter permease protein (rxn11268)
   PPi [cytosol] + H+ [cytosol] => PPi [extracellular] + H+ [extracellular]
   Genes: peg.147

10. NADH dehydrogenase (demethylmenaquinone-8 & 2.8 protons) (rxn10124), EC 1.6.5.3
   NADH [cytosol] + 3.8 H+ [cytosol] + 2-Demethylmenaquinone 8 [cytosol] <=> NAD [cytosol] + 2.8 H+ [extracellular] + 2-Demethylmenaquinol 8 [cytosol]
   Genes: peg.1227

11. Vitamin ABC transport (rxn05187)
   H2O [cytosol] + ATP [cytosol] + Vitamin B12 [extracellular] => ADP [cytosol] + Phosphate [cytosol] + H+ [cytosol] + Vitamin B12 [cytosol]
   Genes: (peg.245) or (peg.643 and peg.644 and peg.645) or (peg.677 and peg.678 and peg.679)

12. Cob(1)alamin transport via ABC system (rxn10147), EC 3.6.3.33
   H2O [cytosol] + ATP [cytosol] + Cbl [extracellular] => ADP [cytosol] + Phosphate [cytosol] + H+ [cytosol] + Cbl [cytosol]
   Genes: (peg.245) or (peg.643 and peg.644 and peg.645) or (peg.677 and peg.678 and peg.679)

13. Cobalamin uptake in via ABC transport (rxn05515), EC 3.6.3.33
   H2O [cytosol] + ATP [cytosol] + Vitamin B12r [extracellular] => ADP [cytosol] + Phosphate [cytosol] + H+ [cytosol] + Vitamin B12r [cytosol]
   Genes: (peg.245) or (peg.643 and peg.644 and peg.645) or (peg.677 and peg.678 and peg.679)

14. Orthophosphate-ABC transport (rxn05145), EC 3.6.3.27, 3.A.1.7.-, 7.3.2.1
   H2O [cytosol] + ATP [cytosol] + Phosphate [extracellular] <=> ADP [cytosol] + 2 Phosphate [cytosol] + H+ [cytosol]
   Genes: peg.145 and peg.146 and peg.147 and peg.148

15. NADH dehydrogenase (menaquinone-8 & 2 protons) (rxn10123), EC 1.6.5.3
   NADH [cytosol] + 3 H+ [cytosol] + Menaquinone 8 [cytosol] <=> NAD [cytosol] + 2 H+ [extracellular] + Menaquinol 8 [cytosol]
   Genes: peg.1227

16. Potassium uptake (rxn05206), EC 1.A.1.-.-
   K+ [extracellular] <=> K+ [cytosol]
   Genes: peg.1496

17. iron (II) transport via ABC system (rxn05555)
   H2O [cytosol] + ATP [cytosol] + Fe2+ [extracellular] => ADP [cytosol] + Phosphate [cytosol] + H+ [cytosol] + Fe2+ [cytosol]
   Genes: (peg.103) or (peg.1446)

18. Proton sodium antiport (rxn05209)
   H+ [cytosol] + Na+_Na [extracellular] <=> H+ [extracellular] + Na+_Na [cytosol]
   Genes: (peg.1565) or (peg.827)

19. Na+/malate symporter (rxn05207)
   L-Malate [extracellular] + Na+_Na [extracellular] <=> L-Malate [cytosol] + Na+_Na [cytosol]
   Genes: GAPFILLING

20. hydrogenase (ubiquinone-8: 2 protons) (rxn10118), EC 1.18.99.1
   2 H+ [cytosol] + H2 [cytosol] + Ubiquinone-8 [cytosol] => 2 H+ [extracellular] + Ubiquinol-8 [cytosol]
   Genes: peg.1491

21. cadminum transport out via antiport (rxn05517)
   H+ [extracellular] + K+ [extracellular] + Cd2+ [cytosol] <=> H+ [cytosol] + K+ [cytosol] + Cd2+ [extracellular]
   Genes: peg.44

22. PIt6 (rxn05312), EC 2.A.20.-.-
   Phosphate [cytosol] + H+ [cytosol] => Phosphate [extracellular] + H+ [extracellular]
   Genes: (peg.147) or (peg.46)

23. NADH dehydrogenase (ubiquinone-8 & 3.5 protons) (rxn10122), EC 1.6.5.3
   NADH [cytosol] + 4.5 H+ [cytosol] + Ubiquinone-8 [cytosol] <=> NAD [cytosol] + 3.5 H+ [extracellular] + Ubiquinol-8 [cytosol]
   Genes: peg.1222 and peg.1223 and peg.1224 and peg.1225 and peg.1226 and peg.1227 and peg.1228 and peg.1229 and peg.1230 and peg.1231 and peg.1232

24. cadmium transport out via ABC system (rxn05516), EC 3.6.3.3, 3.6.3.46, 3.A.3.-.-
   H2O [cytosol] + ATP [cytosol] + Cd2+ [cytosol] => ADP [cytosol] + Phosphate [cytosol] + H+ [cytosol] + Cd2+ [extracellular]
   Genes: peg.370

25. LYSt3r (rxn05305)
   L-Lysine [cytosol] + H+ [extracellular] <=> L-Lysine [extracellular] + H+ [cytosol]
   Genes: peg.340

26. Biotin ABC transporter (rxn05223)
   H2O [cytosol] + ATP [cytosol] + BIOT [extracellular] => ADP [cytosol] + Phosphate [cytosol] + H+ [cytosol] + BIOT [cytosol]
   Genes: peg.1080

27. L-Isoleucine-ABC transport (rxn05179), EC 3.6.3.22
   H2O [cytosol] + ATP [cytosol] + L-Isoleucine [extracellular] => ADP [cytosol] + Phosphate [cytosol] + H+ [cytosol] + L-Isoleucine [cytosol]
   Genes: peg.1240 and peg.1241 and peg.1242 and peg.1243 and peg.1244

28. H2Ot5 (rxn05319)
   H2O [cytosol] => H2O [extracellular]
   Genes: none (spontaneous)

29. CO2 transport via diffusion (rxn05467)
   CO2 [extracellular] <=> CO2 [cytosol]
   Genes: none (spontaneous)

30. O2 transport via diffusion (rxn05468)
   O2 [extracellular] <=> O2 [cytosol]
   Genes: none (spontaneous)

31. Urea transport via facilitate diffusion (rxn05667)
   Urea [extracellular] <=> Urea [cytosol]
   Genes: none (spontaneous)

32. sulfate transport in via proton symport (rxn05651), EC 2.A.53.-.-
   Sulfate [extracellular] + H+ [extracellular] <=> Sulfate [cytosol] + H+ [cytosol]
   Genes: UNIVERSAL

33. chlorideion transport out via diffusion (rxn10473)
   Cl- [extracellular] <=> Cl- [cytosol]
   Genes: UNIVERSAL

34. magnesium transport via ABC system (rxn10571), EC 3.6.3.2, 7.2.2.m
   H2O [cytosol] + ATP [cytosol] + Mg_Mg [extracellular] => ADP [cytosol] + Phosphate [cytosol] + H+ [cytosol] + Mg_Mg [cytosol]
   Genes: UNIVERSAL

35. Fe3+-ABC transport (rxn05195), EC 3.6.3.30, 7.2.2.e
   H2O [cytosol] + ATP [cytosol] + fe3 [extracellular] => ADP [cytosol] + Phosphate [cytosol] + H+ [cytosol] + fe3 [cytosol]
   Genes: UNIVERSAL

36. Manganese-ABC transport (rxn05149), EC 3.6.3.35, 3.A.1.15.-, 7.2.2.c
   H2O [cytosol] + ATP [cytosol] + Mn2+ [extracellular] => ADP [cytosol] + Phosphate [cytosol] + Mn2+ [cytosol] + H+ [cytosol]
   Genes: GAPFILLING

37. Thiamin-ABC transport (rxn05177), EC 7.6.2.p
   H2O [cytosol] + ATP [cytosol] + Thiamin [extracellular] => ADP [cytosol] + Phosphate [cytosol] + H+ [cytosol] + Thiamin [cytosol]
   Genes: GAPFILLING

38. FOLt (rxn05255)
   H+ [extracellular] + Folate [extracellular] <=> H+ [cytosol] + Folate [cytosol]
   Genes: GAPFILLING

39. Dipeptide transport via ABC system (met-ala) (rxn05536), EC 3.A.1.5.-
   H2O [cytosol] + ATP [cytosol] + met-L-ala-L [extracellular] => ADP [cytosol] + Phosphate [cytosol] + H+ [cytosol] + met-L-ala-L [cytosol]
   Genes: GAPFILLING

40. Dipeptide transport via ABC system (cgly) (rxn05539), EC 3.6.3.23, 3.A.1.5.-
   H2O [cytosol] + ATP [cytosol] + Cys-Gly [extracellular] => ADP [cytosol] + Phosphate [cytosol] + H+ [cytosol] + Cys-Gly [cytosol]
   Genes: GAPFILLING

41. glycine transport in/out via proton symport (rxn05582), EC 2.A.3.1.-
   Glycine [extracellular] + H+ [extracellular] <=> Glycine [cytosol] + H+ [cytosol]
   Genes: GAPFILLING

42. calcium transport via ABC system (rxn10447), EC 3.6.3.-
   H2O [cytosol] + ATP [cytosol] + Ca2+ [extracellular] => ADP [cytosol] + Phosphate [cytosol] + Ca2+ [cytosol] + H+ [cytosol]
   Genes: GAPFILLING

43. Decanoic acid transport via proton symport (rxn12556)
   H+ [extracellular] + Decanoate [extracellular] <=> H+ [cytosol] + Decanoate [cytosol]
   Genes: GAPFILLING

44. Zinc-ABC transport (rxn05150), EC 3.A.1.15.-, 7.2.2.s
   H2O [cytosol] + ATP [cytosol] + Zn2+ [extracellular] => ADP [cytosol] + Phosphate [cytosol] + Zn2+ [cytosol] + H+ [cytosol]
   Genes: peg.624 and peg.625 and peg.626

45. ZN2t4 (rxn05315)
   Zn2+ [cytosol] + H+ [extracellular] + K+ [extracellular] <=> Zn2+ [extracellular] + H+ [cytosol] + K+ [cytosol]
   Genes: peg.44

46. Copper export via ATPase (rxn05528), EC 3.6.3.-, 3.6.3.4, 3.A.3.-.-
   H2O [cytosol] + ATP [cytosol] + Cu2+ [cytosol] => ADP [cytosol] + Phosphate [cytosol] + Cu2+ [extracellular] + H+ [cytosol]
   Genes: peg.370

47. Copper transport via ABC system (rxn10481)
   H2O [cytosol] + ATP [cytosol] + Cu2+ [extracellular] => ADP [cytosol] + Phosphate [cytosol] + Cu2+ [cytosol] + H+ [cytosol]
   Genes: peg.370

Genes: peg.370, peg.439, peg.1024, peg.1240, peg.1241, peg.1242, peg.1243, peg.1244, peg.624, peg.625, peg.626, peg.38, peg.39, peg.41, peg.42, peg.147, peg.1227, peg.245, peg.643, peg.644, peg.645, peg.677, peg.678, peg.679, peg.44, peg.145, peg.146, peg.148, peg.1496, peg.103, peg.1446, peg.1565, peg.827, peg.1491, peg.46, peg.1222, peg.1223, peg.1224, peg.1225, peg.1226, peg.1228, peg.1229, peg.1230, peg.1231, peg.1232, peg.340, peg.1080, UNIVERSAL, GAPFILLING